EMBL GEMs Clostridium acetobutylicum ATCC 824: Methylglyoxal Metabolism
Organism: Clostridium acetobutylicum ATCC 824
4 reactions and 5 genes.
The model file names no subsystems; reactions are grouped by the subsystem or pathway that their identifiers have in BiGG, VMH, KEGG or MetaCyc, so a group may be only a fragment of its pathway.

1. Methylglyoxal synthase (MGSA), EC 4.2.3.3
   Dihydroxyacetone phosphate → Methylglyoxal + Phosphate  (cytosol)
   Genes: NP_347316.1 or NP_348231.1 (can also be spontaneous)

2. L-Lactaldehyde:NADP+ 1-oxidoreductase (LALDO3), EC 1.2.1.49
   H+ + Methylglyoxal + NADPH → L-Lactaldehyde + NADP+  (cytosol)
   Genes: NP_350089.1

3. Lactoylglutathione lyase (LGTHL), EC 4.4.1.5
   Reduced glutathione + Methylglyoxal → (R)-S-Lactoylglutathione  (cytosol)
   Genes: NP_346890.1

4. Hydroxyacylglutathione hydrolase (GLYOX), EC 3.1.2.6
   H2O + (R)-S-Lactoylglutathione → Reduced glutathione + H+ + D-Lactate  (cytosol)
   Genes: NP_348889.1

Genes: NP_348889.1, NP_350089.1, NP_346890.1, NP_347316.1, NP_348231.1